Peptide metabolism in Helicobacter pylori CPY3281
Subsystem of AGORA2 Helicobacter pylori CPY3281, a genome-scale metabolic model of Helicobacter pylori CPY3281, version 2.01. It holds 18 reactions and 2 genes.
Reactions are grouped by the subsystem they have in other AGORA2 strains.

1. Hydrolysis of L-alanyl-L-aspartate, EC 3.4.11.23
   L-alanyl-L-aspartate + Water ⇌ L-alanine + L-aspartate  (cytoplasm)
   Genes: DV60_RS09000 or DV60_RS05915

2. Hydrolysis of L-alanyl-L-glutamine, EC 3.4.11.23
   L-alanyl-L-glutamine + Water ⇌ L-alanine + L-glutamine  (cytoplasm)
   Genes: DV60_RS09000 or DV60_RS05915

3. Hydrolysis of L-alanyl-L-glutamate, EC 3.4.11.23
   L-alanyl-L-glutamate + Water ⇌ L-alanine + L-glutamate  (cytoplasm)
   Genes: DV60_RS09000 or DV60_RS05915

4. Hydrolysis of L-alanylglycine, EC 3.4.11.23
   L-alanylglycine + Water ⇌ L-alanine + Glycine  (cytoplasm)
   Genes: DV60_RS09000 or DV60_RS05915

5. Hydrolysis of L-alanyl-L-histidine, EC 3.4.11.23
   L-alanyl-L-histidine + Water ⇌ L-alanine + L-histidine  (cytoplasm)
   Genes: DV60_RS09000 or DV60_RS05915

6. Hydrolysis of L-alanyl-L-leucine, EC 3.4.11.23
   L-alanyl-L-leucine + Water ⇌ L-alanine + L-leucine  (cytoplasm)
   Genes: DV60_RS09000 or DV60_RS05915

7. Hydrolysis of L-alanyl-L-threonine, EC 3.4.11.23
   L-alanyl-L-threonine + Water ⇌ L-alanine + L-threonine  (cytoplasm)
   Genes: DV60_RS09000 or DV60_RS05915

8. Hydrolysis of L-methionyl-L-alanine, EC 3.4.11.23
   Water + L-methionyl-L-alanine ⇌ L-alanine + L-methionine  (cytoplasm)
   Genes: DV60_RS09000 or DV60_RS05915

9. Hydrolysis of Glycyl-L-methionine, EC 3.4.11.23
   Glycyl-L-methionine + Water ⇌ Glycine + L-methionine  (cytoplasm)
   Genes: DV60_RS09000 or DV60_RS05915

10. Hydrolysis of Glycyl-L-asparagine, EC 3.4.11.23
   Glycyl-L-asparagine + Water ⇌ L-asparagine + Glycine  (cytoplasm)
   Genes: DV60_RS09000 or DV60_RS05915

11. Hydrolysis of Glycyl-L-aspartate, EC 3.4.11.23
   Glycyl-L-aspartate + Water ⇌ L-aspartate + Glycine  (cytoplasm)
   Genes: DV60_RS09000 or DV60_RS05915

12. Hydrolysis of Glycyl-L-glutamine, EC 3.4.11.23
   Glycyl-L-glutamine + Water ⇌ L-glutamine + Glycine  (cytoplasm)
   Genes: DV60_RS09000 or DV60_RS05915

13. Hydrolysis of Glycyl-L-glutamate, EC 3.4.11.23
   Glycyl-L-glutamate + Water ⇌ L-glutamate + Glycine  (cytoplasm)
   Genes: DV60_RS09000 or DV60_RS05915

14. Hydrolysis of Glycylleucine, EC 3.4.11.2
   Glycylleucine + Water ⇌ Glycine + L-leucine  (cytoplasm)
   Genes: DV60_RS09000 or DV60_RS05915

15. Hydrolysis of Glycylphenylalanine, EC 3.4.11.2
   Glycylphenylalanine + Water ⇌ Glycine + L-phenylalanine  (cytoplasm)
   Genes: DV60_RS09000 or DV60_RS05915

16. Hydrolysis of Prolylglycine, EC 3.4.13.18
   Glycylproline + Water ⇌ Glycine + L-proline  (cytoplasm)
   Genes: DV60_RS09000 or DV60_RS05915

17. Hydrolysis of Glycyl-L-tyrosine, EC 3.4.11.23
   Glycyl-L-tyrosine + Water ⇌ Glycine + L-tyrosine  (cytoplasm)
   Genes: DV60_RS09000 or DV60_RS05915

18. Gly-Cys aminopeptidase
   Gly-Cys + Water → L-cysteine + Glycine  (cytoplasm)
   Genes: DV60_RS09000 or DV60_RS05915